One subsystem of EMBL GEMs Staphylococcus aureus subsp aureus NCTC 8325, a genome-scale metabolic model of Staphylococcus aureus subsp aureus NCTC 8325: 4 reactions and 2 genes.
The model file names no subsystems; reactions are grouped by the subsystem or pathway that their identifiers have in BiGG, VMH, KEGG or MetaCyc, so a group may be only a fragment of its pathway.

- 3 H+ + Malonyl-[acyl-carrier protein] + 2 Nicotinamide adenine dinucleotide phosphate - reduced + Octadecanoyl-ACP (n-C18:0ACP) → Acyl carrier protein + CO2 + H2O + 2 Nicotinamide adenine dinucleotide phosphate + Eicosanoyl-ACP (n-C20:0) in the cytosol. Fatty acid biosynthesis (n-C20:0), no gene assigned.
- Acetyl-CoA + 23 H+ + 8 Malonyl-CoA + 16 Nicotinamide adenine dinucleotide phosphate - reduced → 8 CO2 + 9 Coenzyme A + 7 H2O + 16 Nicotinamide adenine dinucleotide phosphate + Octadecanoate (n-C18:0) in the cytosol. B-ketoacyl synthetase (octadecanoate) (EC 2.3.1.41), encoded by YP_499473.1 and YP_499474.1.
- Acetyl-CoA + 22 H+ + 8 Malonyl-CoA + 15 Nicotinamide adenine dinucleotide phosphate - reduced → 8 CO2 + 9 Coenzyme A + 7 H2O + 15 Nicotinamide adenine dinucleotide phosphate + Octadecenoate (n-C18:1) in the cytosol. B-ketoacyl synthetase (n-C18:1), encoded by YP_499473.1 and YP_499474.1.
- Acetyl-CoA + 19 H+ + 7 Malonyl-CoA + 13 Nicotinamide adenine dinucleotide phosphate - reduced → 7 CO2 + 8 Coenzyme A + 6 H2O + Hexadecenoate (n-C16:1) + 13 Nicotinamide adenine dinucleotide phosphate in the cytosol. B-ketoacyl synthetase (n-C16:1), encoded by YP_499473.1 and YP_499474.1.

Genes: YP_499473.1, YP_499474.1

Subsystem: Fatty acid synthesis